Arginine and proline metabolism in Yarrowia lipolytica
Subsystem of v4.1.2 (Halion1/dFBA-Y.lipo), a genome-scale metabolic model of Yarrowia lipolytica. It holds 33 reactions and 19 genes.

1. adenosylmethionine decarboxylase (y000145), EC 4.1.1.50
   H+ + S-adenosyl-L-methionine → CO2 + S-adenosylmethioninamine  (cytoplasm)
   Genes: YALI0E20361g
   Evidence: PMID 3087344
   Note: Reaction included due to orthology with S. cerevisiae gene, added by getModelFromHomology

2. spermidine synthase (y001001), EC 2.5.1.16
   putrescine + S-adenosylmethioninamine → 5'-S-methyl-5'-thioadenosine + H+ + spermidine  (cytoplasm)
   Genes: YALI0E04763g or YALI0E33143g

3. spermine synthase (y001002), EC 2.5.1.22
   S-adenosylmethioninamine + spermidine → 5'-S-methyl-5'-thioadenosine + H+ + spermine  (cytoplasm)
   Genes: YALI0E04763g or YALI0E33143g

4. poylamine oxidase (y000937), EC 1.5.3.17
   H2O + oxygen + spermine → hydrogen peroxide + spermidine + 3-aminopropanal  (cytoplasm)
   Genes: YALI0B23430g
   Evidence: PMID 12670477
   Note: Reaction curated in iYali4.0

5. aldehyde dehydrogenase (acetylaldehyde, NAD) (y000174), EC 1.2.1.5
   acetaldehyde + H2O + NAD → acetate + 2 H+ + NADH  (mitochondrion)
   Genes: YALI0C03025g or YALI0D07942g or YALI0E00264g or YALI0F04444g
   Evidence: PMID 15256563
   Note: Reaction included due to orthology with S. cerevisiae gene, added by getModelFromHomology

6. aldehyde dehydrogenase (acetylaldehyde, NADP) (y000175), EC 1.2.1.5
   acetaldehyde + H2O + NADP(+) → acetate + 2 H+ + NADPH  (mitochondrion)
   Genes: YALI0C03025g or YALI0D07942g or YALI0E00264g or YALI0F04444g
   Evidence: PMID 15256563
   Note: Reaction included due to orthology with S. cerevisiae gene, added by getModelFromHomology

7. aldehyde dehydrogenase (indole-3-acetaldehyde, NAD) (y000176), EC 1.2.1.5
   H2O + indol-3-ylacetaldehyde + NAD → 2 H+ + indole-3-acetate + NADH  (mitochondrion)
   Genes: YALI0C03025g or YALI0D07942g or YALI0E00264g or YALI0F04444g
   Note: Reaction included due to orthology with S. cerevisiae gene, added by getModelFromHomology

8. aldehyde dehydrogenase (indole-3-acetaldehyde, NADP) (y000178), EC 1.2.1.5
   H2O + indol-3-ylacetaldehyde + NADP(+) → 2 H+ + indole-3-acetate + NADPH  (mitochondrion)
   Genes: YALI0C03025g or YALI0D07942g or YALI0E00264g or YALI0F04444g
   Evidence: PMID 9675847
   Note: Reaction included due to orthology with S. cerevisiae gene, added by getModelFromHomology

9. Aminobutyraldehyde dehydrogenase (y000201), EC 1.2.1.5
   4-aminobutanal + H2O + NAD → gamma-aminobutyrate + 2 H+ + NADH  (mitochondrion)
   Genes: YALI0C03025g or YALI0D07942g or YALI0E00264g or YALI0F04444g

10. arginase (y000206), EC 3.5.3.1
   H2O + L-arginine → ornithine + urea  (cytoplasm)
   Genes: YALI0E07535g
   Note: Reaction included due to orthology and bidirectional BLAST with S. cerevisiae gene, added by getModelFromHomology

11. ornithine decarboxylase (y000817), EC 4.1.1.17
   H+ + ornithine → CO2 + putrescine  (cytoplasm)
   Genes: YALI0B11330g
   Note: Reaction included due to bidirectional BLAST with S. cerevisiae gene, added by getModelFromHomology

12. ornithine transaminase (y000819), EC 2.6.1.13
   2-oxoglutarate + ornithine → L-glutamate + L-glutamic 5-semialdehyde  (cytoplasm)
   Genes: YALI0C04433g
   Note: Reaction included due to orthology and bidirectional BLAST with S. cerevisiae gene, added by getModelFromHomology

13. aspartate transaminase (y000216), EC 2.6.1.1
   2-oxoglutarate + L-aspartate ⇌ L-glutamate + oxaloacetate  (cytoplasm)
   Genes: YALI0B02178g or YALI0F29337g
   Evidence: PMID 1859361
   Note: Reaction included due to bidirectional BLAST with S. cerevisiae gene, added by getModelFromHomology

14. glutamate 5-kinase (y000468), EC 2.7.2.11
   ATP + L-glutamate → ADP + L-gamma-glutamyl phosphate  (cytoplasm)
   Genes: YALI0A19206g
   Note: Reaction included due to orthology and bidirectional BLAST with S. cerevisiae gene, added by getModelFromHomology

15. glutamate-5-semialdehyde dehydrogenase (y000473), EC 1.2.1.41
   H+ + L-gamma-glutamyl phosphate + NADPH → L-glutamic 5-semialdehyde + NADP(+) + phosphate  (cytoplasm)
   Genes: YALI0E30481g
   Note: Reaction included due to orthology and bidirectional BLAST with S. cerevisiae gene, added by getModelFromHomology

16. L-Glutamate 5-semialdehyde:NAD+ oxidoreductase (y300057), EC 1.5.1.12
   H2O + L-glutamic 5-semialdehyde + NAD ⇌ H+ + L-glutamate + NADH  (cytoplasm)
   Genes: YALI0B09647g
   Note: Reaction included from KEGG

17. aldehyde dehydrogenase (acetaldehyde, NADP) (y000173), EC 1.2.1.4
   acetaldehyde + H2O + NADP(+) → acetate + 2 H+ + NADPH  (cytoplasm)
   Genes: YALI0C03025g or YALI0D07942g or YALI0E00264g or YALI0F04444g
   Evidence: PMID 15256563
   Note: Reaction included due to orthology with S. cerevisiae gene, added by getModelFromHomology

18. aldehyde dehydrogenase (indole-3-acetaldehyde, NADP) (y000177), EC 1.2.1.4
   H2O + indol-3-ylacetaldehyde + NADP(+) → 2 H+ + indole-3-acetate + NADPH  (cytoplasm)
   Genes: YALI0C03025g or YALI0D07942g or YALI0E00264g or YALI0F04444g
   Note: Reaction included due to orthology with S. cerevisiae gene, added by getModelFromHomology

19. cytosine deaminase (y000318), EC 3.5.4.1
   cytosine + H+ + H2O → ammonium + uracil  (cytoplasm)
   Genes: YALI0F22517g
   Note: Reaction included due to orthology with S. cerevisiae gene, added by getModelFromHomology

20. L-1-pyrroline-3-hydroxy-5-carboxylate dehydrogenase (y000672), EC 1.2.1.88
   1-pyrroline-3-hydroxy-5-carboxylic acid + 2 H2O + NAD ⇌ erythro-4-hydroxy-L-glutamic acid + H+ + NADH  (mitochondrion)
   Genes: YALI0B09647g
   Note: Reaction included due to orthology and bidirectional BLAST with S. cerevisiae gene, added by getModelFromHomology

21. L-4-hydroxyglutamate semialdehyde dehydrogenase (y000673), EC 1.2.1.88
   H2O + L-4-hydroxyglutamic semialdehyde + NAD ⇌ erythro-4-hydroxy-L-glutamic acid + 2 H+ + NADH  (mitochondrion)
   Genes: YALI0B09647g
   Note: Reaction included due to orthology and bidirectional BLAST with S. cerevisiae gene, added by getModelFromHomology

22. L-erythro-4-hydroxyglutamate:2-oxoglutarate aminotransferase (y000682), EC 2.6.1.1
   2-oxoglutarate + erythro-4-hydroxy-L-glutamic acid → L-glutamate + 4-hydroxy-2-oxoglutarate  (mitochondrion)
   Genes: YALI0B02178g or YALI0F29337g
   Note: Reaction included due to orthology with S. cerevisiae gene

23. 1-pyrroline-5-carboxylate dehydrogenase (y000012), EC 1.2.1.88
   1-pyrroline-5-carboxylate + 2 H2O + NAD ⇌ H+ + L-glutamate + NADH  (mitochondrion)
   Genes: YALI0B09647g
   Evidence: PMID 387737
   Note: Reaction included due to orthology and bidirectional BLAST with S. cerevisiae gene, added by getModelFromHomology

24. aspartate transaminase (y000217), EC 2.6.1.1
   L-glutamate + oxaloacetate → 2-oxoglutarate + L-aspartate  (mitochondrion)
   Genes: YALI0B02178g or YALI0F29337g
   Evidence: PMID 1482685
   Note: Reaction included due to orthology with S. cerevisiae gene

25. L-erythro-4-hydroxyglutamate:2-oxoglutarate aminotransferase (y000681), EC 2.6.1.1
   2-oxoglutarate + erythro-4-hydroxy-L-glutamic acid → L-glutamate + 4-hydroxy-2-oxoglutarate  (cytoplasm)
   Genes: YALI0B02178g or YALI0F29337g
   Note: Reaction included due to bidirectional BLAST with S. cerevisiae gene, added by getModelFromHomology

26. L-hydroxyproline reductase (NADP) (y000687), EC 1.5.1.2
   1-pyrroline-3-hydroxy-5-carboxylic acid + 2 H+ + NADPH → L-proline + NADP(+)  (cytoplasm)
   Genes: YALI0B14399g
   Note: Reaction included due to orthology with S. cerevisiae gene, added by getModelFromHomology

27. poylamine oxidase (y000936), EC 1.5.3.17
   H2O + oxygen + N(1)-acetylspermine → hydrogen peroxide + 3-aminopropanal + N(1)-acetylspermidine  (cytoplasm)
   Genes: YALI0B23430g
   Evidence: PMID 12670477
   Note: Reaction curated in iYali4.0

28. polyamine oxidase (y000929), EC 1.5.3.17
   H2O + oxygen + N(1)-acetylspermidine → hydrogen peroxide + 3-aminopropanal + N-acetylputrescine  (cytoplasm)
   Genes: YALI0B23430g
   Evidence: PMID 12670477
   Note: Reaction curated in iYali4.0

29. proline oxidase (NAD) (y000940), EC 1.5.5.2
   FAD + L-proline → 1-pyrroline-5-carboxylate + FADH2  (mitochondrion)
   Genes: YALI0B09625g
   Note: Reaction included due to orthology with S. cerevisiae gene, added by getModelFromHomology

30. pyrroline-5-carboxylate reductase (y000957), EC 1.5.1.2
   1-pyrroline-5-carboxylate + 2 H+ + NADPH → L-proline + NADP(+)  (cytoplasm)
   Genes: YALI0B14399g
   Note: Reaction included due to orthology with S. cerevisiae gene, added by getModelFromHomology

31. aspartate transaminase (y000218), EC 2.6.1.1
   2-oxoglutarate + L-aspartate ⇌ L-glutamate + oxaloacetate  (peroxisome)
   Genes: YALI0B02178g or YALI0F29337g
   Evidence: PMID 9288922
   Note: Reaction included due to bidirectional BLAST with S. cerevisiae gene, added by getModelFromHomology

32. tyrosine transaminase (y001065), EC 2.6.1.1
   3-(4-hydroxyphenyl)pyruvate + L-glutamate → 2-oxoglutarate + L-tyrosine  (peroxisome)
   Genes: YALI0B02178g or YALI0F29337g
   Note: Reaction included due to bidirectional BLAST with S. cerevisiae gene, added by getModelFromHomology

33. L-erythro-4-hydroxyglutamate:2-oxoglutarate aminotransferase (y000683), EC 2.6.1.1
   2-oxoglutarate + erythro-4-hydroxy-L-glutamic acid → 4-hydroxy-2-oxoglutarate + L-glutamate  (peroxisome)
   Genes: YALI0B02178g or YALI0F29337g
   Note: Reaction included due to bidirectional BLAST with S. cerevisiae gene, added by getModelFromHomology

Genes: YALI0B09647g, YALI0E20361g, YALI0C03025g, YALI0D07942g, YALI0E00264g, YALI0F04444g, YALI0E07535g, YALI0B02178g, YALI0F29337g, YALI0F22517g, YALI0A19206g, YALI0E30481g, YALI0B14399g, YALI0B11330g, YALI0C04433g, YALI0B23430g, YALI0B09625g, YALI0E04763g, YALI0E33143g